BT (cumbof/muODE): phosphopantothenate biosynthesis I
Organism: an organism or community that the file does not name
6 reactions and 3 genes.

- Formaldehyde + 3-Methyl-2-oxobutanoate -> 2-Dehydropantoate in the cytosol. 2-dehydropantoate formaldehyde-lyase (3-methyl-2-oxobutanoate-forming) (EC 2.1.2.11), encoded by CP092641_1_3414. KEGG R01216; MetaNetX MNXR94792.
- H2O + 5-10-Methylenetetrahydrofolate + 3-Methyl-2-oxobutanoate <-> Tetrahydrofolate + 2-Dehydropantoate in the cytosol. 5,10-Methylenetetrahydrofolate:3-methyl-2-oxobutanoate hydroxymethyltransferase (EC 2.1.2.11), encoded by CP092641_1_3414. KEGG R01226; MetaNetX MNXR101702.
- ATP + beta-Alanine + Pantoate -> 2 H+ + AMP + PPi + PAN in the cytosol. (R)-Pantoate:beta-alanine ligase (AMP-forming) (EC 6.3.2.1), encoded by CP092641_1_2215. KEGG R02473; MetaNetX MNXR102345.
- ATP + PAN -> H+ + ADP + 4-phosphopantothenate in the cytosol. ATP:pantothenate 4'-phosphotransferase (EC 2.7.1.33), encoded by CP092641_1_2271. KEGG R03018; MetaNetX MNXR103050.
- ATP + Pantetheine -> H+ + ADP + Phosphopantetheine in the cytosol. ATP:pantothenate 4'-phosphotransferase (EC 2.7.1.33), encoded by CP092641_1_2271. KEGG R02971; MetaNetX MNXR95885.
- ATP + N-Pantothenoylcysteine -> H+ + ADP + (R)-4'-Phosphopantothenoyl-L-cysteine in the cytosol. ATP:pantothenate 4'-phosphotransferase (EC 2.7.1.33), encoded by CP092641_1_2271. KEGG R04391; MetaNetX MNXR95866.

Genes: CP092641_1_3414, CP092641_1_2215, CP092641_1_2271